# Cardiolipin Biosynthesis CL(16:1(9Z)/18:1(9Z)/16:1(9Z)/18:1(9Z)) (SMP0670400)

Organism: Escherichia coli (strain SE11)
Category: Metabolite Pathway / Metabolic
Propagated by homology from SMP0641497

## Description
Phospholipids are membrane components in E. coli. The major phospholipids of E. coli are phosphatidylethanolamine, phosphatidylglycerol, and cardiolipin. All phospholipids contain sn-glycerol-3-phosphate esterified with fatty acids at the sn-1 and sn-2 positions. The reaction starts from a glycerone phosphate (dihydroxyacetone phosphate) produced in glycolysis. The glycerone phosphate is transformed into an sn-glycerol 3-phosphate (glycerol 3 phosphate) by NADPH-driven glycerol-3-phosphate dehydrogenase. sn-Glycerol 3-phosphate is transformed to a 1-acyl-sn-glycerol 3-phosphate (lysophosphatidic acid). This can be achieved by an sn-glycerol-3-phosphate acyltransferase that interacts either with a long-chain acyl-CoA or with an acyl-[acp]. The 1-acyl-sn-glycerol 3-phosphate is transformed into a 1,2-diacyl-sn-glycerol 3-phosphate (phosphatidic acid) through a 1-acylglycerol-3-phosphate O-acyltransferase. This compound is then converted into a CPD-diacylglycerol through a CTP phosphatidate cytididyltransferase. CPD-diacylglycerol can be transformed either into an L-1-phosphatidylserine or an L-1-phosphatidylglycerol-phosphate through a phosphatidylserine synthase or a phosphatidylglycerophosphate synthase, respectively. The L-1-phosphatidylserine transforms into L-1-phosphatidylethanolamine through a phosphatidylserine decarboxylase. On the other hand, L-1-phosphatidylglycerol-phosphate gets transformed into an L-1-phosphatidyl-glycerol through a phosphatidylglycerophosphatase. These 2 products combine to produce a cardiolipin and an ethanolamine. The L-1 phosphatidyl-glycerol can also interact with cardiolipin synthase resulting in a glycerol and a cardiolipin.